AGORA2 Pseudomonas aeruginosa MSH 10: Squalene and cholesterol synthesis
Organism: Pseudomonas aeruginosa MSH 10
3 reactions and 5 genes.
Reactions are grouped by the subsystem they have in other AGORA2 strains.

reaction | equation | compartment | EC | gene rule | PMID
DPMVDc: Diphosphomevalonate Decarboxylase, Cytosol | (R)-5-Diphosphomevalonate + ATP → ADP + Carbon dioxide + Isopentenyl diphosphate + hydrogenphosphate | cytoplasm | - | WP_003103698.1 | -
FDPDPL: (2E,6E)-farnesyl-diphosphate diphosphate-lyase(alpha-farnesene-forming) | Farnesyl diphosphate ⇌ alpha-Farnesene + Diphosphate | cytoplasm | - | L346_RS20650 or WP_003087653.1 | -
MEVK1c: Mevalonate Kinase (ATP) Cytosol | ATP + (R)-mevalonate → (R)-5-phosphonatomevalonate(3-) + ADP + proton | cytoplasm | - | L346_RS17015 or WP_016263469.1 | -